One subsystem of filtered-Reactions.tbl (DriesClose/Validation-PaRMMoSaHN), a genome-scale metabolic model of an organism or community that the file does not name: 6 reactions and 1 gene.

- NAD + Estradiol ⇌ H+ + NADH + Estrone in the cytosol. Estradiol-17beta:NAD+ 17-oxidoreductase (EC 1.1.1.62), encoded by MAHDIM_00735.
- NADP + Estradiol ⇌ H+ + NADPH + Estrone in the cytosol. Estradiol-17beta:NADP+ 17-oxidoreductase (EC 1.1.1.62), encoded by MAHDIM_00735.
- NAD + Estriol ⇌ H+ + NADH + 16alpha-Hydroxyestrone in the cytosol. Estriol:NAD+ 17-oxidoreductase (EC 1.1.1.62), encoded by MAHDIM_00735.
- NADP + Estriol ⇌ H+ + NADPH + 16alpha-Hydroxyestrone in the cytosol. Estriol:NADP+ 17-oxidoreductase (EC 1.1.1.62), encoded by MAHDIM_00735.
- NAD + 11beta-Hydroxytestosterone ⇌ H+ + NADH + 4-Androsten-11beta-ol-3,17-dione in the cytosol. 11beta,17beta-dihydroxy-4-androsten-3-one:NAD+ 17-oxidoreductase (EC 1.1.1.62), encoded by MAHDIM_00735.
- NADP + 11beta-Hydroxytestosterone ⇌ H+ + NADPH + 4-Androsten-11beta-ol-3,17-dione in the cytosol. 11beta,17beta-dihydroxy-4-androsten-3-one:NADP+ 17-oxidoreductase (EC 1.1.1.62), encoded by MAHDIM_00735.

Subsystem: estradiol biosynthesis I (via estrone)